33043.0 (lanl/friendlyNets): Cysteine and methionine metabolism
Organism: Coprococcus eutactus
14 reactions and 13 genes.
The model file names no subsystems; reactions are grouped by the subsystem or pathway that their identifiers have in BiGG, VMH, KEGG or MetaCyc, so a group may be only a fragment of its pathway.

- Acetyl-CoA + L-Serine => CoA + O-Acetyl-L-serine in the cytosol. acetyl-CoA:L-serine O-acetyltransferase (EC 2.3.1.30), encoded by NQ536_RS10810.
- H2S + O-Acetyl-L-serine => Acetate + L-Cysteine in the cytosol. O3-acetyl-L-serine:hydrogen-sulfide 2-amino-2-carboxyethyltransferase (EC 2.5.1.47, 2.5.1.65), encoded by cysK or cysK or cysK.
- 2-Oxoglutarate + L-Cysteine <=> Mercaptopyruvate + L-Glutamate in the cytosol. L-Cysteine:2-oxoglutarate aminotransferase (EC 2.6.1.1, 2.6.1.3), encoded by NQ536_RS00425.
- L-Cysteine + O-Succinyl-L-homoserine <=> (2R)-2-azaniumyl-4-{[(2R)-2-azaniumyl-2-carboxylatoethyl]sulfanyl}butanoate + Succinate + H+ in the cytosol. O-Succinyl-L-homoserine succinate-lyase (adding cysteine) (EC 2.5.1.48, 4.2.99.9), encoded by NQ536_RS03550 or NQ536_RS02030 or NQ536_RS01890 or NQ536_RS02745.
- 5-Methylthioadenosine + H2O <=> Adenine + 5-Methylthio-D-ribose in the cytosol. Methylthioadenosine methylthioribohydrolase (EC 3.2.2.16, 3.2.2.9), encoded by (NQ536_RS03295 or NQ536_RS05480) and (NQ536_RS03295 or NQ536_RS05480).
- H2O + S-Adenosyl-homocysteine <=> Adenine + S-Ribosylhomocysteine in the cytosol. S-Adenosyl-L-homocysteine homocysteinylribohydrolase (EC 3.2.2.9), encoded by NQ536_RS03295 or NQ536_RS05480.
- O-Acetyl-L-homoserine + H2S2O3 + trdrd => Acetate + H+ + Sulfite + Homocysteine + trdox in the cytosol. O-acetyl-L-homoserine acetate-lyase (L-homocysteine forming), encoded by NQ536_RS03550 or NQ536_RS02030 or NQ536_RS01890 or NQ536_RS02745.
- Homocysteine + 5-Methyltetrahydropteroyltri-L-glutamate <=> L-Methionine + Tetrahydropteroyltri-L-glutamate in the cytosol. 5-Methyltetrahydropteroyltri-L-glutamate:L-homocysteine S-methyltransferase (EC 2.1.1.14), encoded by metE.
- H2O + ATP + L-Methionine => Phosphate + PPi + S-Adenosyl-L-methionine + H+ in the cytosol. ATP:L-methionine S-adenosyltransferase (EC 2.5.1.6), encoded by metK.
- Homocysteine + 5-Methyltetrahydrofolate <=> L-Methionine + Tetrahydrofolate in the cytosol. 5-Methyltetrahydrofolate:L-homocysteine S-methyltransferase (EC 2.1.1.13), encoded by NQ536_RS06720.
- H2S + O-Acetyl-L-homoserine => Acetate + Homocysteine in the cytosol. O-acetyl-L-homoserine:hydrogen sulfide S-(3-amino-3-carboxypropyl)transferase (EC 2.5.1.49, 4.2.99.10), encoded by NQ536_RS03550 or NQ536_RS02030 or NQ536_RS01890 or NQ536_RS02745.
- Succinyl-CoA + L-Homoserine => CoA + O-Succinyl-L-homoserine in the cytosol. Succinyl-CoA:L-homoserine O-succinyltransferase (EC 2.3.1.46), encoded by metA.
- O-Succinyl-L-homoserine + H2S => Succinate + Homocysteine in the cytosol. O4-succinyl-L-homoserine:hydrogen sulfide S-(3-amino-3-carboxypropyl)transferase (EC 2.5.1.-, 2.5.1.48), encoded by NQ536_RS03550 or NQ536_RS02030 or NQ536_RS01890 or NQ536_RS02745.
- H2O + S-Adenosyl-homocysteine => Homocysteine + Adenosine in the cytosol. S-Adenosyl-L-homocysteine hydrolase (EC 3.3.1.1), no gene assigned.